Path2Models BMID000000140243: Arachidonic acid metabolism
Organism: Legionella longbeachae serogroup 1 (strain NSW150)
3 reactions and 2 genes.
The model assigns no subsystems; reactions are grouped by the KEGG pathway of their KEGG reaction, so a group may be only a fragment of its pathway. Arrows are two-way because the pipeline did not curate directions.

reaction | equation | compartment | EC | gene rule | PMID
Glutathione: 15-HPETE oxidoreductase | 15(S)-HPETE(1-) + 2 glutathione ⇌ glutathione disulfide(2-) + H2O + 15(S)-HETE(1-) | intracellular | 1.11.1.9 | LLO_RS02265 [LLO_0440] | -
Glutathione: 5-HPETE oxidoreductase | 2 glutathione + 5(S)-HPTE ⇌ glutathione disulfide(2-) + H2O + 5-hydroxy-6E,8Z,11Z,14Z-icosatetraenoate | intracellular | 1.11.1.9 | LLO_RS02265 [LLO_0440] | -
(5-Glutamyl)-peptide:amino-acid 5-glutamyltransferase | H(+) + an L-amino acid + leukotriene C4 ⇌ 5-L-glutamyl amino acid + leukotriene D4 | intracellular | 2.3.2.2 | ggt [LLO_0410] | -

Genes: LLO_RS02265, ggt